Thiamine metabolism in [Ruminococcus] lactaris ATCC 29176
Subsystem of . (ModelSEED/MicrobiomeNotebooks), a genome-scale metabolic model of [Ruminococcus] lactaris ATCC 29176. It holds 7 reactions and 6 genes.
The model file names no subsystems; reactions are grouped by the subsystem or pathway that their identifiers have in BiGG, VMH, KEGG or MetaCyc, so a group may be only a fragment of its pathway.

1. ATP:4-amino-5-hydroxymethyl-2-methylpyrimidine 5-phosphotransferase (rxn02484_c0), EC 2.7.1.49
   ATP + Toxopyrimidine -> ADP + H+ + 4-Amino-5-phosphomethyl-2-methylpyrimidine  (cytosol)
   Genes: DOLMEB_10575

2. ATP:4-amino-2-methyl-5-phosphomethylpyrimidine phosphotransferase (rxn03108_c0), EC 2.7.4.7
   ATP + H+ + 4-Amino-5-phosphomethyl-2-methylpyrimidine -> ADP + 4-Amino-2-methyl-5-diphosphomethylpyrimidine  (cytosol)
   Genes: DOLMEB_10575

3. ATP:thiamine diphosphotransferase (rxn00440_c0), EC 2.7.6.2
   ATP + Thiamin -> AMP + TPP + H+  (cytosol)
   Genes: DOLMEB_09905 or DOLMEB_09905

4. 1-Deoxy-D-xylulose-5-phosphate pyruvate-lyase (carboxylating) (rxn03909_c0), EC 2.2.1.7
   Pyruvate + H+ + Glyceraldehyde3-phosphate -> CO2 + 1-deoxy-D-xylulose5-phosphate  (cytosol)
   Genes: DOLMEB_05215 or DOLMEB_05380

5. ATP:4-methyl-5-(2-hydroxyethyl)-thiazole 2-phosphotransferase (rxn03075_c0), EC 2.7.1.50
   ATP + 4-Methyl-5--2-hydroxyethyl-thiazole -> ADP + H+ + 4-Methyl-5--2-phosphoethyl-thiazole  (cytosol)
   Genes: DOLMEB_10575

6. 2-(2-carboxy-4-methylthiazol-5-yl)ethyl phosphate isomerase (rxn16823_c0), EC 5.3.99.10
   (2R,5Z)-4-methyl-5-[2-(phosphonatooxy)ethylidene]-2,5-dihydro-1,3-thiazole-2-carboxylate -> 2-(2-Carboxy-4-methylthiazol-5-yl)ethyl phosphate  (cytosol)
   Genes: DOLMEB_11260

7. thiC (gene name) (rxn20643_c0), EC 4.1.99.17
   S-Adenosyl-L-methionine + AIR -> Formate + L-Methionine + H+ + CO + 4-Amino-5-phosphomethyl-2-methylpyrimidine + 5'-Deoxyadenosine  (cytosol)
   Genes: DOLMEB_10570

Genes: DOLMEB_10575, DOLMEB_09905, DOLMEB_05215, DOLMEB_05380, DOLMEB_11260, DOLMEB_10570